Lreu_ra_me (Lactobacillus_reuteri_MM41A_GEM): folate transformations I
Organism: Limosilactobacillus reuteri
4 reactions and 3 genes.

1. serine hydroxymethyltransferase;5,10-methylenetetrahydrofolate:glycine hydroxymethyltransferase (GLYOHMETRANS-RXN)
   L-serine + H4PteGlun <-> glycine + (-)CH2H4folate + H2O  (unknownCompartment1)
   Genes: MBLCLPDI_00504

2. NADP-dependent methylene tetrahydrofolate dehydrogenase;NADP+-dependent methylenetetrahydrofolate dehydrogenase;NADP-dependent methylenetetrahydrofolate dehydrogenase;5,10-methylenetetrahydrofolate:NADP+ oxidoreductase (METHYLENETHFDEHYDROG-NADP-RXN)
   (-)CH2H4folate + NADP+ <-> 5-10-METHENYL-THF-GLU-N + NADPH  (unknownCompartment1)
   Genes: MBLCLPDI_01316

3. methenyl tetrahydrofolate cyclohydrolase;methenyltetrahydrofolate cyclohydrolase;5,10-methenyltetrahydrofolate 5-hydrolase (decyclizing);5,10-methenyl-tetrahydropteroyl-[gamma-Glu] 5-hydrolase (decyclizing) (METHENYLTHFCYCLOHYDRO-RXN)
   5-10-METHENYL-THF-GLU-N + H2O <-> FORMYL-THF-GLU-N + H+  (unknownCompartment1)
   Genes: MBLCLPDI_01316

4. formate--tetrahydrofolate ligase;formate:tetrahydrofolate ligase;formyltetrahydrofolate synthetase;formate:tetrahydropteroylpolyglutamate ligase;formate-tetrahydrofolate ligase (FORMATETHFLIG-RXN)
   ATP + formate + H4PteGlun <-> ADP + FORMYL-THF-GLU-N + phosphate  (unknownCompartment1)
   Genes: MBLCLPDI_00137

Genes: MBLCLPDI_00504, MBLCLPDI_00137, MBLCLPDI_01316